ecModel (SysBioChalmers/EnzymeConstrained_humanModels): Transport, endoplasmic reticular
Organism: Homo sapiens
119 reactions and 17 genes.

1. HMR_7300
   (alpha-D-mannosyl)7-beta-D-mannosyl-diacetylchitobiosyl-L-asparagine, isoform B (protein) [endoplasmic reticulum] => (alpha-D-mannosyl)7-beta-D-mannosyl-diacetylchitobiosyl-L-asparagine, isoform B (protein) [Golgi apparatus]

2. HMR_7307
   (alpha-D-mannosyl)8-beta-D-mannosyl-diacetylchitobiosyl-L-asparagine (protein) [endoplasmic reticulum] => (alpha-D-mannosyl)8-beta-D-mannosyl-diacetylchitobiosyl-L-asparagine (protein) [Golgi apparatus]

3. HMR_1269
   10,11-dihydro-LTB4-CoA [cytosol] => 10,11-dihydro-LTB4-CoA [endoplasmic reticulum]

4. HMR_4860
   inositol [cytosol] => inositol [endoplasmic reticulum]

5. HMR_4894
   O2 [cytosol] => O2 [endoplasmic reticulum]

6. HMR_4906
   ADP [endoplasmic reticulum] + ATP [cytosol] => ADP [cytosol] + ATP [endoplasmic reticulum]

7. HMR_6388
   Pi [endoplasmic reticulum] + PPi [cytosol] => Pi [cytosol] + PPi [endoplasmic reticulum]

8. HMR_7272
   dolichyl-phosphate-D-mannose [cytosol] => dolichyl-phosphate-D-mannose [endoplasmic reticulum]

9. HMR_7273
   G00006 [cytosol] => G00006 [endoplasmic reticulum]

10. HMR_7789
   FADH2 [cytosol] => FADH2 [endoplasmic reticulum]

11. (reversible) (HMR_4894_REV)
   O2 [endoplasmic reticulum] => O2 [cytosol]

12. (reversible) (HMR_6388_REV)
   Pi [cytosol] + PPi [endoplasmic reticulum] => Pi [endoplasmic reticulum] + PPi [cytosol]

13. HMR_1593
   7alpha,12alpha-dihydroxycholest-4-en-3-one [cytosol] => 7alpha,12alpha-dihydroxycholest-4-en-3-one [endoplasmic reticulum]

14. (reversible) (HMR_1593_REV)
   7alpha,12alpha-dihydroxycholest-4-en-3-one [endoplasmic reticulum] => 7alpha,12alpha-dihydroxycholest-4-en-3-one [cytosol]

15. HMR_1695
   3alpha,7alpha-dihydroxy-5beta-cholestanate [cytosol] => 3alpha,7alpha-dihydroxy-5beta-cholestanate [endoplasmic reticulum]

16. (reversible) (HMR_1695_REV)
   3alpha,7alpha-dihydroxy-5beta-cholestanate [endoplasmic reticulum] => 3alpha,7alpha-dihydroxy-5beta-cholestanate [cytosol]

17. HMR_1809
   5beta-cholestan-3alpha,7alpha,12alpha-triol [cytosol] => 5beta-cholestan-3alpha,7alpha,12alpha-triol [endoplasmic reticulum]

18. (reversible) (HMR_1809_REV)
   5beta-cholestan-3alpha,7alpha,12alpha-triol [endoplasmic reticulum] => 5beta-cholestan-3alpha,7alpha,12alpha-triol [cytosol]

19. HMR_0461
   PC-LD pool [cytosol] => PC-LD pool [endoplasmic reticulum]
   Genes: PCTP

20. (reversible) (HMR_0461_REV)
   PC-LD pool [endoplasmic reticulum] => PC-LD pool [cytosol]
   Genes: PCTP

21. HMR 0467 (HMR_0467)
   PI pool [cytosol] => PI pool [endoplasmic reticulum]

22. (reversible) (HMR_0467_REV)
   PI pool [endoplasmic reticulum] => PI pool [cytosol]

23. HMR_1035
   GSH [cytosol] => GSH [endoplasmic reticulum]

24. (reversible) (HMR_1035_REV)
   GSH [endoplasmic reticulum] => GSH [cytosol]

25. HMR 1311 (HMR_1311)
   prostaglandin H2 [cytosol] => prostaglandin H2 [endoplasmic reticulum]

26. (reversible) (HMR_1311_REV)
   prostaglandin H2 [endoplasmic reticulum] => prostaglandin H2 [cytosol]

27. HMR_1672
   7alpha-hydroxycholest-4-en-3-one [cytosol] => 7alpha-hydroxycholest-4-en-3-one [endoplasmic reticulum]

28. (reversible) (HMR_1672_REV)
   7alpha-hydroxycholest-4-en-3-one [endoplasmic reticulum] => 7alpha-hydroxycholest-4-en-3-one [cytosol]

29. HMR_2554
   leukotriene B5 [cytosol] => leukotriene B5 [endoplasmic reticulum]

30. (reversible) (HMR_2554_REV)
   leukotriene B5 [endoplasmic reticulum] => leukotriene B5 [cytosol]

31. HMR_4765
   bilirubin [cytosol] => bilirubin [endoplasmic reticulum]

32. (reversible) (HMR_4765_REV)
   bilirubin [endoplasmic reticulum] => bilirubin [cytosol]

33. HMR_4878
   UDP-glucose [cytosol] => UDP-glucose [endoplasmic reticulum]

34. (reversible) (HMR_4878_REV)
   UDP-glucose [endoplasmic reticulum] => UDP-glucose [cytosol]

35. HMR_4880
   UDP-glucuronate [cytosol] + UMP [endoplasmic reticulum] => UDP-glucuronate [endoplasmic reticulum] + UMP [cytosol]
   Genes: SLC35D1

36. (reversible) (HMR_4880_REV)
   UDP-glucuronate [endoplasmic reticulum] + UMP [cytosol] => UDP-glucuronate [cytosol] + UMP [endoplasmic reticulum]
   Genes: SLC35D1

37. HMR_4881
   UDP-N-acetylglucosamine [cytosol] + UMP [endoplasmic reticulum] => UDP-N-acetylglucosamine [endoplasmic reticulum] + UMP [cytosol]
   Genes: SLC35D2

38. HMR 6385 (HMR_6385)
   UDP-galactose [cytosol] + UMP [endoplasmic reticulum] => UDP-galactose [endoplasmic reticulum] + UMP [cytosol]
   Genes: SLC35A2

39. HMR_4942
   formate [cytosol] => formate [endoplasmic reticulum]
   Genes: SLC19A1

40. (reversible) (HMR_4942_REV)
   formate [endoplasmic reticulum] => formate [cytosol]
   Genes: SLC19A1

41. HMR_5027
   glucose [cytosol] => glucose [endoplasmic reticulum]
   Genes: SLC2A1

42. (reversible) (HMR_5027_REV)
   glucose [endoplasmic reticulum] => glucose [cytosol]
   Genes: SLC2A1

43. HMR_6386
   glucose-6-phosphate [cytosol] + Pi [endoplasmic reticulum] => glucose-6-phosphate [endoplasmic reticulum] + Pi [cytosol]
   Genes: SLC37A4

44. (reversible) (No1) (HMR_4856_REVNo1)
   glucose-6-phosphate [endoplasmic reticulum] + 8.3417e-08 prot_P06744 [extracellular] => glucose-6-phosphate [cytosol]
   Genes: GPI

45. (No1) (HMR_4856No1)
   glucose-6-phosphate [cytosol] + 8.3417e-08 prot_P06744 [extracellular] => glucose-6-phosphate [endoplasmic reticulum]
   Genes: GPI

46. HMR_6425
   alpha-tocotrienol [cytosol] => alpha-tocotrienol [endoplasmic reticulum]

47. (reversible) (HMR_6425_REV)
   alpha-tocotrienol [endoplasmic reticulum] => alpha-tocotrienol [cytosol]

48. HMR_6440
   gamma-tocotrienol [cytosol] => gamma-tocotrienol [endoplasmic reticulum]

49. (reversible) (HMR_6440_REV)
   gamma-tocotrienol [endoplasmic reticulum] => gamma-tocotrienol [cytosol]

50. HMR_6463
   gamma-tocopherol [cytosol] => gamma-tocopherol [endoplasmic reticulum]

51. (reversible) (HMR_6463_REV)
   gamma-tocopherol [endoplasmic reticulum] => gamma-tocopherol [cytosol]

52. HMR_6475
   alpha-tocopherol [cytosol] => alpha-tocopherol [endoplasmic reticulum]

53. (reversible) (HMR_6475_REV)
   alpha-tocopherol [endoplasmic reticulum] => alpha-tocopherol [cytosol]

54. HMR 6629 (HMR_6629)
   retinol [cytosol] => retinol [endoplasmic reticulum]

55. (reversible) (HMR_6629_REV)
   retinol [endoplasmic reticulum] => retinol [cytosol]

56. HMR_6797
   triiodothyronine [cytosol] => triiodothyronine [endoplasmic reticulum]

57. (reversible) (HMR_6797_REV)
   triiodothyronine [endoplasmic reticulum] => triiodothyronine [cytosol]

58. HMR_7262
   dolichol [cytosol] => dolichol [endoplasmic reticulum]

59. (reversible) (HMR_7262_REV)
   dolichol [endoplasmic reticulum] => dolichol [cytosol]

60. HMR_7649
   estradiol-17beta 3-glucuronide [cytosol] => estradiol-17beta 3-glucuronide [endoplasmic reticulum]
   Genes: SLCO4A1

61. (reversible) (HMR_7649_REV)
   estradiol-17beta 3-glucuronide [endoplasmic reticulum] => estradiol-17beta 3-glucuronide [cytosol]
   Genes: SLCO4A1

62. HMR 7944 (HMR_7944)
   estrone 3-sulfate [cytosol] => estrone 3-sulfate [endoplasmic reticulum]

63. (reversible) (HMR_7944_REV)
   estrone 3-sulfate [endoplasmic reticulum] => estrone 3-sulfate [cytosol]

64. HMR 7947 (HMR_7947)
   pregnenolone sulfate [cytosol] => pregnenolone sulfate [endoplasmic reticulum]

65. (reversible) (HMR_7947_REV)
   pregnenolone sulfate [endoplasmic reticulum] => pregnenolone sulfate [cytosol]

66. HMR 7949 (HMR_7949)
   cholesterol-sulfate [cytosol] => cholesterol-sulfate [endoplasmic reticulum]

67. (reversible) (HMR_7949_REV)
   cholesterol-sulfate [endoplasmic reticulum] => cholesterol-sulfate [cytosol]

68. HMR_7963
   estrone-glucuronide [cytosol] => estrone-glucuronide [endoplasmic reticulum]

69. (reversible) (HMR_7963_REV)
   estrone-glucuronide [endoplasmic reticulum] => estrone-glucuronide [cytosol]

70. HMR_7966
   androsterone-glucuronide [cytosol] => androsterone-glucuronide [endoplasmic reticulum]

71. (reversible) (HMR_7966_REV)
   androsterone-glucuronide [endoplasmic reticulum] => androsterone-glucuronide [cytosol]

72. HMR_7981
   etiocholan-3alpha-ol-17-one 3-glucuronide [cytosol] => etiocholan-3alpha-ol-17-one 3-glucuronide [endoplasmic reticulum]

73. (reversible) (HMR_7981_REV)
   etiocholan-3alpha-ol-17-one 3-glucuronide [endoplasmic reticulum] => etiocholan-3alpha-ol-17-one 3-glucuronide [cytosol]

74. HMR_7983
   estriol [cytosol] => estriol [endoplasmic reticulum]

75. (reversible) (HMR_7983_REV)
   estriol [endoplasmic reticulum] => estriol [cytosol]

76. HMR_7985
   16-glucuronide-estriol [cytosol] => 16-glucuronide-estriol [endoplasmic reticulum]

77. (reversible) (HMR_7985_REV)
   16-glucuronide-estriol [endoplasmic reticulum] => 16-glucuronide-estriol [cytosol]

78. HMR_7989
   5alpha-dihydrotestosterone-glucuronide [cytosol] => 5alpha-dihydrotestosterone-glucuronide [endoplasmic reticulum]

79. (reversible) (HMR_7989_REV)
   5alpha-dihydrotestosterone-glucuronide [endoplasmic reticulum] => 5alpha-dihydrotestosterone-glucuronide [cytosol]

80. HMR_8058
   ebastine [cytosol] => ebastine [endoplasmic reticulum]

81. (reversible) (HMR_8058_REV)
   ebastine [endoplasmic reticulum] => ebastine [cytosol]

82. HMR_8234
   sphingosine-1-phosphate [cytosol] => sphingosine-1-phosphate [endoplasmic reticulum]

83. (reversible) (HMR_8234_REV)
   sphingosine-1-phosphate [endoplasmic reticulum] => sphingosine-1-phosphate [cytosol]

84. HMR_8239
   sphinganine-1-phosphate [cytosol] => sphinganine-1-phosphate [endoplasmic reticulum]

85. (reversible) (HMR_8239_REV)
   sphinganine-1-phosphate [endoplasmic reticulum] => sphinganine-1-phosphate [cytosol]

86. HMR_8594
   androsterone [cytosol] => androsterone [endoplasmic reticulum]

87. (reversible) (HMR_8594_REV)
   androsterone [endoplasmic reticulum] => androsterone [cytosol]

88. HMR_8851
   testosterone glucuronide [cytosol] => testosterone glucuronide [endoplasmic reticulum]

89. (reversible) (HMR_8851_REV)
   testosterone glucuronide [endoplasmic reticulum] => testosterone glucuronide [cytosol]

90. HMR_8915
   leukotriene B4 [cytosol] => leukotriene B4 [endoplasmic reticulum]

91. (reversible) (HMR_8915_REV)
   leukotriene B4 [endoplasmic reticulum] => leukotriene B4 [cytosol]

92. HMR 9177 (HMR_9177)
   etiocholanolone [cytosol] => etiocholanolone [endoplasmic reticulum]

93. (reversible) (HMR_9177_REV)
   etiocholanolone [endoplasmic reticulum] => etiocholanolone [cytosol]

94. HMR_9732
   glycophosphatidylinositol-(GPI)-anchored-protein-precursor [endoplasmic reticulum] => glycophosphatidylinositol-(GPI)-anchored-protein-precursor [cytosol]

95. (reversible) (HMR_9732_REV)
   glycophosphatidylinositol-(GPI)-anchored-protein-precursor [cytosol] => glycophosphatidylinositol-(GPI)-anchored-protein-precursor [endoplasmic reticulum]

96. HMR 0020 (HMR_0020)
   cholesterol-ester pool [cytosol] => cholesterol-ester pool [endoplasmic reticulum]

97. (reversible) (HMR_0020_REV)
   cholesterol-ester pool [endoplasmic reticulum] => cholesterol-ester pool [cytosol]

98. (arm) (arm_HMR_1619)
   3alpha,7alpha,12alpha-trihydroxy-5beta-cholestanate => pmet_HMR_1619  (cytosol)
   Genes: SLC27A5 or SLC27A2

99. (No1) (HMR_1619No1)
   pmet_HMR_1619 [cytosol] + 0.00017815 prot_Q9Y2P5 [extracellular] => 3alpha,7alpha,12alpha-trihydroxy-5beta-cholestanate [endoplasmic reticulum]
   Genes: SLC27A5

100. (reversible) (arm) (arm_HMR_1619_REV)
   3alpha,7alpha,12alpha-trihydroxy-5beta-cholestanate => pmet_HMR_1619_REV  (endoplasmic reticulum)
   Genes: SLC27A5 or SLC27A2

101. (reversible) (No1) (HMR_1619_REVNo1)
   0.00017815 prot_Q9Y2P5 [extracellular] + pmet_HMR_1619_REV [endoplasmic reticulum] => 3alpha,7alpha,12alpha-trihydroxy-5beta-cholestanate [cytosol]
   Genes: SLC27A5

102. (reversible) (No2) (HMR_1619_REVNo2)
   0.00023148 prot_O14975 [extracellular] + pmet_HMR_1619_REV [endoplasmic reticulum] => 3alpha,7alpha,12alpha-trihydroxy-5beta-cholestanate [cytosol]
   Genes: SLC27A2

103. (No2) (HMR_1619No2)
   0.00023148 prot_O14975 [extracellular] + pmet_HMR_1619 [cytosol] => 3alpha,7alpha,12alpha-trihydroxy-5beta-cholestanate [endoplasmic reticulum]
   Genes: SLC27A2

104. (arm) (arm_HMR_0664)
   TAG-LD pool => pmet_HMR_0664  (cytosol)
   Genes: DAGLA or DAGLB

105. (No1) (HMR_0664No1)
   4.2735e-08 prot_Q9Y4D2 [extracellular] + pmet_HMR_0664 [cytosol] => TAG-LD pool [endoplasmic reticulum]
   Genes: DAGLA

106. (reversible) (arm) (arm_HMR_0664_REV)
   TAG-LD pool => pmet_HMR_0664_REV  (endoplasmic reticulum)
   Genes: DAGLA or DAGLB

107. (reversible) (No1) (HMR_0664_REVNo1)
   4.2735e-08 prot_Q9Y4D2 [extracellular] + pmet_HMR_0664_REV [endoplasmic reticulum] => TAG-LD pool [cytosol]
   Genes: DAGLA

108. (reversible) (No2) (HMR_0664_REVNo2)
   4.2735e-08 prot_Q8NCG7 [extracellular] + pmet_HMR_0664_REV [endoplasmic reticulum] => TAG-LD pool [cytosol]
   Genes: DAGLB

109. (No2) (HMR_0664No2)
   4.2735e-08 prot_Q8NCG7 [extracellular] + pmet_HMR_0664 [cytosol] => TAG-LD pool [endoplasmic reticulum]
   Genes: DAGLB

110. (arm) (arm_HMR_0730)
   ceramide pool => pmet_HMR_0730  (cytosol)
   Genes: VAPA or CERT1 or VAPB or CSNK1G2

111. (No1) (HMR_0730No1)
   pmet_HMR_0730 [cytosol] + 0.0003268 prot_Q9P0L0 [extracellular] => ceramide pool [endoplasmic reticulum]
   Genes: VAPA

112. (reversible) (arm) (arm_HMR_0730_REV)
   ceramide pool => pmet_HMR_0730_REV  (endoplasmic reticulum)
   Genes: VAPA or CERT1 or VAPB or CSNK1G2

113. (reversible) (No1) (HMR_0730_REVNo1)
   0.0003268 prot_Q9P0L0 [extracellular] + pmet_HMR_0730_REV [endoplasmic reticulum] => ceramide pool [cytosol]
   Genes: VAPA

114. (reversible) (No2) (HMR_0730_REVNo2)
   0.0003268 prot_Q9Y5P4 [extracellular] + pmet_HMR_0730_REV [endoplasmic reticulum] => ceramide pool [cytosol]
   Genes: CERT1

115. (reversible) (No3) (HMR_0730_REVNo3)
   0.0003268 prot_O95292 [extracellular] + pmet_HMR_0730_REV [endoplasmic reticulum] => ceramide pool [cytosol]
   Genes: VAPB

116. (reversible) (No4) (HMR_0730_REVNo4)
   0.0003268 prot_P78368 [extracellular] + pmet_HMR_0730_REV [endoplasmic reticulum] => ceramide pool [cytosol]
   Genes: CSNK1G2

117. (No2) (HMR_0730No2)
   0.0003268 prot_Q9Y5P4 [extracellular] + pmet_HMR_0730 [cytosol] => ceramide pool [endoplasmic reticulum]
   Genes: CERT1

118. (No3) (HMR_0730No3)
   pmet_HMR_0730 [cytosol] + 0.0003268 prot_O95292 [extracellular] => ceramide pool [endoplasmic reticulum]
   Genes: VAPB

119. (No4) (HMR_0730No4)
   0.0003268 prot_P78368 [extracellular] + pmet_HMR_0730 [cytosol] => ceramide pool [endoplasmic reticulum]
   Genes: CSNK1G2